P3_C9 (Mvgnu/glyclact): Glyoxylate and dicarboxylate metabolism
Organism: an organism or community that the file does not name
5 reactions and 6 genes.
The model file names no subsystems; reactions are grouped by the subsystem or pathway that their identifiers have in BiGG, VMH, KEGG or MetaCyc, so a group may be only a fragment of its pathway.

1. 2-dehydro-3-deoxy-phosphogluconate aldolase, EC 4.1.3.16, 4.1.3.42
   4 Hydroxy 2 oxoglutarate <=> Glyoxylate + Pyruvate  (cytosol)

2. Glyoxylate oxidase
   Glyoxylate + H2O + NAD+ => 2 H+ + NADH + Oxalate  (cytosol)
   Genes: ANFKBPLA_02929

3. Glycolate oxidase, EC 1.1.3.15
   Glycolate + O2 => Glyoxylate + Hydrogen peroxide  (cytosol)
   Genes: ANFKBPLA_00110 or ANFKBPLA_01992

4. Glycine oxidase, EC 1.4.3.19, 1.4.3.3
   Glycine + H2O + O2 => Glyoxylate + Hydrogen peroxide + Ammonium  (cytosol)
   Genes: ANFKBPLA_00108 or ANFKBPLA_02848

5. (3R)-3-Hydroxybutanoyl-CoA hydro-lyase, EC 4.2.1.55
   (R)-3-Hydroxybutyryl-CoA <=> Crotonoyl-CoA + H2O  (cytosol)
   Genes: ANFKBPLA_02520

Genes: ANFKBPLA_02929, ANFKBPLA_00110, ANFKBPLA_01992, ANFKBPLA_00108, ANFKBPLA_02848, ANFKBPLA_02520